One subsystem of AGORA 1.03 Geobacillus stearothermophilus ATCC 7953, a genome-scale metabolic model of Geobacillus stearothermophilus ATCC 7953: 64 reactions and 25 genes.

1. R07384
   CMP + 2 H+ + Plasmenylethanolamine <-> 1-Alkenyl-2-acylglycerol + CDP-ethanolamine(1-)  (cytosol)
   Genes: g.241233.CDS.1885

2. CDP-glycerol polyglycerophosphate glycerophosphotransferase
   N-Acetyl-beta-D-mannosaminyl-1,4-N-acetyl-D- glucosaminyldiphosphoundecaprenol + 45 CDPglycerol <-> 45 CMP + 45 H+ + Prenol-45n teichoic acid  (cytosol)
   Genes: unknown gene

3. D-alanine-polyphosphoribitol ligase
   45 D-alanine + 45 ATP + Prenol-45n teichoic acid -> 45 AMP + 45 H2O + 45 Diphosphate + Prenol-45n teichoic acid-alanine substituted  (cytosol)
   Genes: unknown gene

4. Teichoic acid D-alanine substituted export
   Peptidoglycan polymer (n-1 subunits) + Prenol-45n teichoic acid-alanine substituted <-> glycerol teichoic acid (n=45), linked, D-ala substituted + Undecaprenyl phosphate  (cytosol)
   Genes: unknown gene

5. UDP-N-acetylglucosamine:undecaprenylphosphate N-acetylglucosamine -1-phosphate transferase
   UDP-N-acetyl-alpha-D-glucosamine(2-) + Undecaprenyl phosphate -> UMP + Undecaprenyl diphospho N-acetyl-glucosamine  (cytosol)
   Genes: g.241233.CDS.1679

6. Minor teichoic acid synthesis (n=30)
   H2O + 30 UDP-N-acetyl-D-galactosamine(2-) + 30 UDPglucose <-> minor teichoic acid (acetylgalactosamine glucose phosphate, n=30) + 30 UDP + 30 UMP  (cytosol)
   Genes: unknown gene

7. phospho-N-acetylmuramoyl-pentapeptide-transferase (gamma-glutamate), EC 2.7.8.13
   UDP-N-acetylmuramoyl-L-alanyl-gamma-D-glutamyl-L-lysyl-D-alanyl-D-alanine + Undecaprenyl phosphate -> Undecaprenyl-diphospho-N-acetylmuramoyl-L-alanyl-gamma-D-glutamyl-L-lysyl-D-alanyl-D-alanine + UMP  (cytosol)
   Genes: g.241233.CDS.1885

8. UDP-N-acetylglucosamine-N-acetylmuramyl-(pentapeptide)pyrophosphoryl-undecaprenol N-acetylglucosamine transferase, EC 2.4.1.227
   Undecaprenyl-diphospho-N-acetylmuramoyl-L-alanyl-gamma-D-glutamyl-L-lysyl-D-alanyl-D-alanine + UDP-N-acetyl-alpha-D-glucosamine(2-) -> H+ + Undecaprenyl-diphospho-N-acetylmuramoyl-(N-acetylglucosamine)-L-alanyl-gamma-D-glutamyl-L-lysyl-D-alanyl-D-alanine + UDP  (cytosol)
   Genes: g.241233.CDS.2467

9. glutamine synthetase (uaaGgla), EC 6.3.1.2, 6.3.5.-
   ATP + Ammonium + Undecaprenyl-diphospho-N-acetylmuramoyl-(N-acetylglucosamine)-L-alanyl-gamma-D-glutamyl-L-lysyl-D-alanyl-D-alanine -> ADP + H+ + phosphate + Undecaprenyl-diphospho-N-acetylmuramoyl-(N-acetylglucosamine)-L-alanyl-D-isoglutaminyl-L-lysyl-D-alanyl-D-alanine  (cytosol)
   Genes: g.241233.CDS.2458 or g.241233.CDS.3105

10. phospho-N-acetylmuramoyl-pentapeptide-transferase (meso-2,6-diaminopimelate), EC 2.7.8.13
   Undecaprenyl phosphate + UDP-N-acetylmuramoyl-L-alanyl-D-glutamyl-meso-2,6-diaminopimeloyl-D-alanyl-D-alanine -> Undecaprenyl-diphospho-N-acetylmuramoyl-L-alanyl-D-glutamyl-meso-2,6-diaminopimeloyl-D-alanyl-D-alanine + UMP  (cytosol)
   Genes: g.241233.CDS.1885

11. UDP-N-acetylglucosamine-N-acetylmuramyl-(pentapeptide)pyrophosphoryl-undecaprenol N-acetylglucosamine transferase, EC 2.4.1.227
   UDP-N-acetyl-alpha-D-glucosamine(2-) + Undecaprenyl-diphospho-N-acetylmuramoyl-L-alanyl-D-glutamyl-meso-2,6-diaminopimeloyl-D-alanyl-D-alanine -> H+ + Undecaprenyl-diphospho-N-acetylmuramoyl-(N-acetylglucosamine)-L-ala-D-glu-meso-2,6-diaminopimeloyl-D-ala-D-ala + UDP  (cytosol)
   Genes: g.241233.CDS.2467

12. glutamine synthetase (uaagmda), EC 6.3.1.2
   ATP + Ammonium + Undecaprenyl-diphospho-N-acetylmuramoyl-(N-acetylglucosamine)-L-ala-D-glu-meso-2,6-diaminopimeloyl-D-ala-D-ala -> ADP + H+ + phosphate + Undecaprenyl-diphospho-N-acetylmuramoyl-(N-acetylglucosamine)-L-alanyl-D-glutaminyl-meso-2,6-diaminopimeloyl-D-alanyl-D-alanine  (cytosol)
   Genes: g.241233.CDS.2458 or g.241233.CDS.3105

13. Peptidoglycan subunit synthesis
   Peptidoglycan polymer (n-1 subunits) + H+ + Undecaprenyl-diphospho-N-acetylmuramoyl-(N-acetylglucosamine)-L-ala-D-glu-meso-2,6-diaminopimeloyl-D-ala-D-ala -> Peptidoglycan polymer (n subunits) + CO2 + Undecaprenyl diphosphate  (cytosol)
   Genes: g.241233.CDS.76 or g.241233.CDS.464 or g.241233.CDS.1720

14. undecaprenyl-diphosphatase
   H2O + Undecaprenyl diphosphate -> H+ + phosphate + Undecaprenyl phosphate  (cytosol)
   Genes: g.241233.CDS.2306

15. Teichoic acid glucose substituted export
   Peptidoglycan polymer (n-1 subunits) + Prenol-45n teichoic acid-glucose substituted <-> glycerol teichoic acid (n=45), linked, glucose substituted + Undecaprenyl phosphate  (cytosol)
   Genes: unknown gene

16. Teichoic acid unsubstituted export
   Peptidoglycan polymer (n-1 subunits) + Prenol-45n teichoic acid <-> glycerol teichoic acid (n=45), linked, unsubstituted + Undecaprenyl phosphate  (cytosol)
   Genes: unknown gene

17. Polyglycerol-phosphate alpha-glucosyltransferase
   Prenol-45n teichoic acid + 45 UDPglucose <-> 45 H+ + Prenol-45n teichoic acid-glucose substituted + 45 UDP  (cytosol)
   Genes: unknown gene

18. Ethanolamine ammonia-lyase, EC 4.3.1.7
   Ethanolamine -> acetaldehyde + Ammonium  (cytosol)
   Genes: g.241233.CDS.2367

19. Ethanolamine phosphorylase
   Ethanolamine + phosphate -> (2-Aminoethyl)phosphonate + Hydrogen peroxide  (cytosol)
   Genes: g.241233.CDS.689

20. glucosamine-1-phosphate N-acetyltransferase, EC 2.3.1.157, 2.3.1.4
   Acetyl-CoA + D-Glucosamine 1-phosphate -> N-Acetyl-D-glucosamine 1-phosphate + CoA + H+  (cytosol)
   Genes: g.241233.CDS.671 and g.241233.CDS.671

21. glutamine synthetase (uaaAgld), EC 6.3.1.2
   ATP + Ammonium + Undecaprenyl-diphospho-N-acetylmuramoyl-(N-acetylglucosamine)-L-alanyl-D-glutamyl-L-lysyl-D-alanyl-D-alanine -> ADP + H+ + phosphate + Undecaprenyl-diphospho-N-acetylmuramoyl-(N-acetylglucosamine)-L-alanyl-D-glutaminyl-L-lysyl-D-alanyl-D-alanine  (cytosol)
   Genes: g.241233.CDS.2458 or g.241233.CDS.3105

22. Hexadecanoyl(palmitoyl)-glycerol-3-phosphate O-acyltransferase
   Glycerol 3-phosphate + fa6coa,Iso-C16:0 CoA Isohexadecanoyl-CoA <-> 1-hexadecanoyl-sn-glycerol 3-phosphate + CoA  (cytosol)
   Genes: g.241233.CDS.881 and (g.241233.CDS.1507 or g.241233.CDS.1572)

23. isoheptadecanoyl-UDP-glucosyltransferase (monoglucosyl)
   1,2-Diisoheptadecanoyl-sn-glycerol + UDPglucose <-> H+ + Monoglucosyl-1,2 diisoheptadecanoylglycerol + UDP  (cytosol)
   Genes: g.241233.CDS.1977

24. isoheptadecanoyl-UDP-glucosyltransferase (diglucosyl)
   Monoglucosyl-1,2 diisoheptadecanoylglycerol + UDPglucose <-> Diglucosyl-1,2 diisoheptadecanoylglycerol + H+ + UDP  (cytosol)
   Genes: g.241233.CDS.1977

25. isoheptadecanoyl-lipoteichoic acid synthesis (n=24), linked, unsubstituted
   24 CDPglycerol + Diglucosyl-1,2 diisoheptadecanoylglycerol <-> 24 CMP + 24 H+ + Isoheptadecanoyllipoteichoic acid (n=24), linked, unsubstituted  (cytosol)
   Genes: unknown gene

26. Isoheptadecanoyl-lipoteichoic acid synthesis n=24 linked glucose substituted
   Isoheptadecanoyllipoteichoic acid (n=24), linked, unsubstituted + 24 UDPglucose <-> 24 H+ + Isoheptadecanoyllipoteichoic acid (n=24), linked, glucose substituted + 24 UDP  (cytosol)
   Genes: unknown gene

27. Isoheptadecanoyl-lipoteichoic acid synthesis n=24 unlinked D-alanine substituted
   24 D-alanine + 24 ATP + Isoheptadecanoyllipoteichoic acid (n=24), linked, unsubstituted -> 24 AMP + 24 H2O + Isoheptadecanoyllipoteichoic acid (n=24), linked, D-alanine substituted + 24 Diphosphate  (cytosol)
   Genes: unknown gene

28. isoheptadecanoyl-lipoteichoic acid synthesis (n=24), linked, N-acetylglucosamine substituted
   Isoheptadecanoyllipoteichoic acid (n=24), linked, unsubstituted + 24 UDP-N-acetyl-alpha-D-glucosamine(2-) <-> 24 H+ + Isoheptadecanoyllipoteichoic acid (n=24), linked, N-acetyl-D-glucosamine + 24 UDP  (cytosol)
   Genes: g.241233.CDS.1679

29. isopentadecanoyl-UDP-glucosyltransferase (monoglucosyl)
   1,2-Diisopentadecanoyl-sn-glycerol + UDPglucose <-> H+ + Monoglucosyl-1,2 diisopentadecanoylglycerol + UDP  (cytosol)
   Genes: g.241233.CDS.1977

30. isopentadecanoyl-UDP-glucosyltransferase (diglucosyl)
   Monoglucosyl-1,2 diisopentadecanoylglycerol + UDPglucose <-> Diglucosyl-1,2 diisopentadecanoylglycerol + H+ + UDP  (cytosol)
   Genes: g.241233.CDS.1977

31. isotetradecanoyl-UDP-glucosyltransferase (monoglucosyl)
   1,2-Diisotetradecanoyl-sn-glycerol + UDPglucose <-> H+ + Monoglucosyl-1,2 diisotetradecanoylglycerol + UDP  (cytosol)
   Genes: g.241233.CDS.1977

32. isotetradecanoyl-UDP-glucosyltransferase (diglucosyl)
   Monoglucosyl-1,2 diisotetradecanoylglycerol + UDPglucose <-> Diglucosyl-1,2 diisotetradecanoylglycerol + H+ + UDP  (cytosol)
   Genes: g.241233.CDS.1977

33. isohexadecanoyl-UDP-glucosyltransferase (monoglucosyl)
   1,2-Diisohexadecanoyl-sn-glycerol + UDPglucose <-> H+ + Monoglucosyl-1,2 diisohexadecanoylglycerol + UDP  (cytosol)
   Genes: g.241233.CDS.1977

34. isohexadecanoyl-UDP-glucosyltransferase (diglucosyl)
   Monoglucosyl-1,2 diisohexadecanoylglycerol + UDPglucose <-> Diglucosyl-1,2 diisohexadecanoylglycerol + H+ + UDP  (cytosol)
   Genes: g.241233.CDS.1977

35. Myristoyl-UDP-glucosyltransferase monoglucosyl
   1,2-Diacyl-sn-glycerol (ditetradecanoyl, n-C14:0) + UDPglucose <-> H+ + Monoglucosyl-1,2 dimyristoylglycerol + UDP  (cytosol)
   Genes: g.241233.CDS.1977

36. Myristoyl-UDP-glucosyltransferase diglucosyl
   Monoglucosyl-1,2 dimyristoylglycerol + UDPglucose <-> Diglucosyl-1,2 dimyristoylglycerol + H+ + UDP  (cytosol)
   Genes: g.241233.CDS.1977

37. phosphoglucosamine mutase, EC 5.4.2.10
   D-Glucosamine 1-phosphate <-> D-Glucosamine 6-phosphate  (cytosol)
   Genes: g.241233.CDS.2572 or g.241233.CDS.566

38. Palmitoyl-UDP-glucosyltransferase monoglucosyl
   1,2-Diacyl-sn-glycerol (dihexadecanoyl, n-C16:0) + UDPglucose <-> H+ + Monoglucosyl-1,2 dipalmitoylglycerol + UDP  (cytosol)
   Genes: g.241233.CDS.1977

39. Palmitoyl-UDP-glucosyltransferase diglucosyl
   Monoglucosyl-1,2 dipalmitoylglycerol + UDPglucose <-> Diglucosyl-1,2 dipalmitoylglycerol + H+ + UDP  (cytosol)
   Genes: g.241233.CDS.1977

40. Stearoyl-glycerol-3-phosphate O-acyltransferase
   Glycerol 3-phosphate + Stearoyl-CoA (n-C18:0CoA) -> 1-octadecanoyl-sn-glycerol 3-phosphate + CoA  (cytosol)
   Genes: g.241233.CDS.881 and (g.241233.CDS.1572 or g.241233.CDS.1507)

41. Stearoyl-UDP-glucosyltransferase monoglucosyl
   1,2-Diacyl-sn-glycerol (dioctadecanoyl, n-C18:0) + UDPglucose -> H+ + Monoglucosyl-1,2 distearoylglycerol + UDP  (cytosol)
   Genes: g.241233.CDS.1977

42. Stearoyl-UDP-glucosyltransferase diglucosyl
   Monoglucosyl-1,2 distearoylglycerol + UDPglucose -> Diglucosyl-1,2 distearoylglycerol + H+ + UDP  (cytosol)
   Genes: g.241233.CDS.1977

43. stearoyl-lipoteichoic acid synthesis (n=24), linked, unsubstituted
   24 CDPglycerol + Diglucosyl-1,2 distearoylglycerol <-> 24 CMP + 24 H+ + Stearoyllipoteichoic acid (n=24), linked, unsubstituted  (cytosol)
   Genes: unknown gene

44. Stearoyl-lipoteichoic acsd synthesis n=24 linked glucose substituted
   Stearoyllipoteichoic acid (n=24), linked, unsubstituted + 24 UDPglucose <-> 24 H+ + Stearoyllipoteichoic acid (n=24), linked, glucose substituted + 24 UDP  (cytosol)
   Genes: unknown gene

45. Stearoyl-lipoteichoic acid synthesis n=24 unlinked D-alanine substituted
   24 D-alanine + 24 ATP + Stearoyllipoteichoic acid (n=24), linked, unsubstituted -> 24 AMP + 24 H2O + 24 Diphosphate + Stearoyllipoteichoic acid (n=24), linked, D-alanine substituted  (cytosol)
   Genes: unknown gene

46. stearoyl-lipoteichoic acid synthesis (n=24), linked, N-acetylglucosamine substituted
   Stearoyllipoteichoic acid (n=24), linked, unsubstituted + 24 UDP-N-acetyl-alpha-D-glucosamine(2-) <-> 24 H+ + Stearoyllipoteichoic acid (n=24), linked, N-acetyl-D-glucosamine + 24 UDP  (cytosol)
   Genes: g.241233.CDS.1679

47. Tetradecanoyl-CoA(myristoyl)-glycerol-3-phosphate O-acyltransferase
   Glycerol 3-phosphate + Tetradecanoyl-CoA (n-C14:0CoA) <-> 1-tetradecanoyl-sn-glycerol 3-phosphate + CoA  (cytosol)
   Genes: (g.241233.CDS.1507 or g.241233.CDS.1572) and g.241233.CDS.881

48. DTDP-4-Dehydrorhamnose 3, 5-Epimerase, EC 5.1.3.13
   dTDP-4-dehydro-6-deoxy-alpha-D-glucose(2-) -> dTDP-4-dehydro-6-deoxy-L-mannose(2-)  (cytosol)
   Genes: g.241233.CDS.315

49. anteisoheptadecanoyl-lipoteichoic acid synthesis (n=24), linked, unsubstituted
   24 CDPglycerol + Diglucosyl-1,2 dianteisoheptadecanoylglycerol <-> Anteisoheptadecanoyllipoteichoic acid (n=24), linked, unsubstituted + 24 CMP + 24 H+  (cytosol)
   Genes: unknown gene

50. Anteisoheptadecanoyl-lipoteichoic acid synthesis n=24 linked glucose substituted
   Anteisoheptadecanoyllipoteichoic acid (n=24), linked, unsubstituted + 24 UDPglucose <-> Anteisoheptadecanoyllipoteichoic acid (n=24), linked, glucose substituted + 24 H+ + 24 UDP  (cytosol)
   Genes: unknown gene

51. Anteisoheptadecanoyl-lipoteichoic acid synthesis n=24 unlinked D-alanine substituted
   Anteisoheptadecanoyllipoteichoic acid (n=24), linked, unsubstituted + 24 D-alanine + 24 ATP -> Anteisoheptadecanoyllipoteichoic acid (n=24), linked, D-alanine substituted + 24 AMP + 24 H2O + 24 Diphosphate  (cytosol)
   Genes: unknown gene

52. anteisoheptadecanoyl-lipoteichoic acid synthesis (n=24), linked, N-acetylglucosamine substituted
   Anteisoheptadecanoyllipoteichoic acid (n=24), linked, unsubstituted + 24 UDP-N-acetyl-alpha-D-glucosamine(2-) <-> Anteisoheptadecanoyllipoteichoic acid (n=24), linked, N-acetyl-D-glucosamine + 24 H+ + 24 UDP  (cytosol)
   Genes: g.241233.CDS.1679

53. myristoyl-lipoteichoic acid synthesis (n=24), linked, N-acetylglucosamine substituted
   Myristoyllipoteichoic acid (n=24), linked, unsubstituted + 24 UDP-N-acetyl-alpha-D-glucosamine(2-) <-> 24 H+ + Myristoyllipoteichoic acid (n=24), linked, N-acetyl-D-glucosamine + 24 UDP  (cytosol)
   Genes: g.241233.CDS.1679

54. palmitoyl-lipoteichoic acid synthesis (n=24), linked, N-acetylglucosamine substituted
   Palmitoyllipoteichoic acid (n=24), linked, unsubstituted + 24 UDP-N-acetyl-alpha-D-glucosamine(2-) <-> 24 H+ + Palmitoyllipoteichoic acid (n=24), linked, N-acetyl-D-glucosamine + 24 UDP  (cytosol)
   Genes: g.241233.CDS.1679

55. anteisopentadecanoyl-lipoteichoic acid synthesis (n=24), linked, N-acetylglucosamine substituted
   Anteisopentadecanoyllipoteichoic acid (n=24), linked, unsubstituted + 24 UDP-N-acetyl-alpha-D-glucosamine(2-) <-> Anteisopentadecanoyllipoteichoic acid (n=24), linked, N-acetyl-D-glucosamine + 24 H+ + 24 UDP  (cytosol)
   Genes: g.241233.CDS.1679

56. isotetradecanoyl-lipoteichoic acid synthesis (n=24), linked, N-acetylglucosamine substituted
   Isotetradecanoyllipoteichoic acid (n=24), linked, unsubstituted + 24 UDP-N-acetyl-alpha-D-glucosamine(2-) <-> 24 H+ + Isotetradecanoyllipoteichoic acid (n=24), linked, N-acetyl-D-glucosamine + 24 UDP  (cytosol)
   Genes: g.241233.CDS.1679

57. isopentadecanoyl-lipoteichoic acid synthesis (n=24), linked, N-acetylglucosamine substituted
   Isopentadecanoyllipoteichoic acid (n=24), linked, unsubstituted + 24 UDP-N-acetyl-alpha-D-glucosamine(2-) <-> 24 H+ + Isopentadecanoyllipoteichoic acid (n=24), linked, N-acetyl-D-glucosamine + 24 UDP  (cytosol)
   Genes: g.241233.CDS.1679

58. isohexadecanoyl-lipoteichoic acid synthesis (n=24), linked, N-acetylglucosamine substituted
   Isohexadecanoyllipoteichoic acid (n=24), linked, unsubstituted + 24 UDP-N-acetyl-alpha-D-glucosamine(2-) <-> 24 H+ + Isohexadecanoyllipoteichoic acid (n=24), linked, N-acetyl-D-glucosamine + 24 UDP  (cytosol)
   Genes: g.241233.CDS.1679

59. UDP-N-acetylenolpyruvoylglucosamine reductase, EC 1.3.1.98
   H+ + NADPH + UDP-N-acetyl-3-O-(1-carboxyvinyl)-D-glucosamine -> NADP+ + UDP-N-acetylmuramate  (cytosol)
   Genes: g.241233.CDS.1385

60. UDP-N-acetylmuramoyl-L-alanine synthetase, EC 6.3.2.8
   L-alanine + ATP + UDP-N-acetylmuramate -> ADP + H+ + phosphate + UDP-N-acetylmuramoyl-L-alanine  (cytosol)
   Genes: g.241233.CDS.738

61. UDP-N-acetylmuramoyl-L-alanyl-D-glutamate synthetase, EC 6.3.2.9
   ATP + D-Glutamate + UDP-N-acetylmuramoyl-L-alanine -> ADP + H+ + phosphate + UDP-N-acetylmuramoyl-L-alanyl-D-glutamate  (cytosol)
   Genes: g.241233.CDS.1336

62. UDP-N-acetylmuramoyl-L-alanyl-D-glutamyl-meso-2,6-diaminopimelate synthetase, EC 6.3.2.13
   meso-2,6-Diaminoheptanedioate + ATP + UDP-N-acetylmuramoyl-L-alanyl-D-glutamate -> ADP + H+ + phosphate + UDP-N-acetylmuramoyl-L-alanyl-D-gamma-glutamyl-meso-2,6-diaminopimelate  (cytosol)
   Genes: g.241233.CDS.1556

63. UDP-N-acetylmuramoyl-L-alanyl-D-glutamyl-meso-2,6-diaminopimeloyl-D-alanyl-D-alanine synthetase, EC 6.3.2.10
   D-Alanyl-D-alanine + ATP + UDP-N-acetylmuramoyl-L-alanyl-D-gamma-glutamyl-meso-2,6-diaminopimelate -> ADP + H+ + phosphate + UDP-N-acetylmuramoyl-L-alanyl-D-glutamyl-meso-2,6-diaminopimeloyl-D-alanyl-D-alanine  (cytosol)
   Genes: g.241233.CDS.2751

64. Undecaprenyl diphosphate synthase, EC 2.5.1, 2.5.1.31, 2.5.1.
   Farnesyl diphosphate + 8 Isopentenyl diphosphate -> 8 Diphosphate + Undecaprenyl diphosphate  (cytosol)
   Genes: g.241233.CDS.2628

Genes: g.241233.CDS.1679, g.241233.CDS.1885, g.241233.CDS.2367, g.241233.CDS.689, g.241233.CDS.671, g.241233.CDS.2458, g.241233.CDS.3105, g.241233.CDS.881, g.241233.CDS.1507, g.241233.CDS.1572, g.241233.CDS.1977, g.241233.CDS.76, g.241233.CDS.464, g.241233.CDS.1720, g.241233.CDS.2572, g.241233.CDS.566, g.241233.CDS.315, g.241233.CDS.1556, g.241233.CDS.2467, g.241233.CDS.1336, g.241233.CDS.738, g.241233.CDS.1385, g.241233.CDS.2306, g.241233.CDS.2628, g.241233.CDS.2751

Subsystem: Cell wall biosynthesis